One subsystem of Model Exported from COBRA Toolbox (hongzhonglu/yeast_GEM_multi_omics_analysis), a genome-scale metabolic model of Saccharomyces cerevisiae S288C: 52 reactions and 1 gene.

- 1-phosphatidyl-1D-myo-inositol (1-16:0, 2-16:1) (s_3118) <=> 1-phosphatidyl-1D-myo-inositol (1-16:0, 2-16:1) (s_3323) in the cytoplasm. 1-phosphatidyl-1D-myo-inositol (1-16:0, 2-16:1) transport, ER membrane-cell envelope, no gene assigned.
- 1-phosphatidyl-1D-myo-inositol (1-16:1, 2-16:1) (s_3119) <=> 1-phosphatidyl-1D-myo-inositol (1-16:1, 2-16:1) (s_3326) in the cytoplasm. 1-phosphatidyl-1D-myo-inositol (1-16:1, 2-16:1) transport, ER membrane-cell envelope, no gene assigned.
- 1-phosphatidyl-1D-myo-inositol (1-18:0, 2-16:1) (s_3120) <=> 1-phosphatidyl-1D-myo-inositol (1-18:0, 2-16:1) (s_3328) in the cytoplasm. 1-phosphatidyl-1D-myo-inositol (1-18:0, 2-16:1) transport, ER membrane-cell envelope, no gene assigned.
- 1-phosphatidyl-1D-myo-inositol (1-18:1, 2-16:1) (s_3121) <=> 1-phosphatidyl-1D-myo-inositol (1-18:1, 2-16:1) (s_3330) in the cytoplasm. 1-phosphatidyl-1D-myo-inositol (1-18:1, 2-16:1) transport, ER membrane-cell envelope, no gene assigned.
- 1-phosphatidyl-1D-myo-inositol (1-16:0, 2-18:1) (s_3122) <=> 1-phosphatidyl-1D-myo-inositol (1-16:0, 2-18:1) (s_3332) in the cytoplasm. 1-phosphatidyl-1D-myo-inositol (1-16:0, 2-18:1) transport, ER membrane-cell envelope, no gene assigned.
- 1-phosphatidyl-1D-myo-inositol (1-16:1, 2-18:1) (s_3123) <=> 1-phosphatidyl-1D-myo-inositol (1-16:1, 2-18:1) (s_3334) in the cytoplasm. 1-phosphatidyl-1D-myo-inositol (1-16:1, 2-18:1) transport, ER membrane-cell envelope, no gene assigned.
- 1-phosphatidyl-1D-myo-inositol (1-18:0, 2-18:1) (s_3124) <=> 1-phosphatidyl-1D-myo-inositol (1-18:0, 2-18:1) (s_3336) in the cytoplasm. 1-phosphatidyl-1D-myo-inositol (1-18:0, 2-18:1) transport, ER membrane-cell envelope, no gene assigned.
- 1-phosphatidyl-1D-myo-inositol (1-18:1, 2-18:1) (s_3125) <=> 1-phosphatidyl-1D-myo-inositol (1-18:1, 2-18:1) (s_3338) in the cytoplasm. 1-phosphatidyl-1D-myo-inositol (1-18:1, 2-18:1) transport, ER membrane-cell envelope, no gene assigned.
- phosphatidylcholine (1-16:0, 2-16:1) (s_3207) <=> phosphatidylcholine (1-16:0, 2-16:1) (s_3448) in the cytoplasm. phosphatidylcholine (1-16:0, 2-16:1) transport, ER membrane-cell envelope, no gene assigned.
- phosphatidylcholine (1-16:1, 2-16:1) (s_3208) <=> phosphatidylcholine (1-16:1, 2-16:1) (s_3452) in the cytoplasm. phosphatidylcholine (1-16:1, 2-16:1) transport, ER membrane-cell envelope, no gene assigned.
- phosphatidylcholine (1-18:0, 2-16:1) (s_3209) <=> phosphatidylcholine (1-18:0, 2-16:1) (s_3454) in the cytoplasm. phosphatidylcholine (1-18:0, 2-16:1) transport, ER membrane-cell envelope, no gene assigned.
- phosphatidylcholine (1-18:1, 2-16:1) (s_3210) <=> phosphatidylcholine (1-18:1, 2-16:1) (s_3456) in the cytoplasm. phosphatidylcholine (1-18:1, 2-16:1) transport, ER membrane-cell envelope, no gene assigned.
- phosphatidylcholine (1-16:0, 2-18:1) (s_3211) <=> phosphatidylcholine (1-16:0, 2-18:1) (s_3458) in the cytoplasm. phosphatidylcholine (1-16:0, 2-18:1) transport, ER membrane-cell envelope, no gene assigned.
- phosphatidylcholine (1-16:1, 2-18:1) (s_3212) <=> phosphatidylcholine (1-16:1, 2-18:1) (s_3460) in the cytoplasm. phosphatidylcholine (1-16:1, 2-18:1) transport, ER membrane-cell envelope, no gene assigned.
- phosphatidylcholine (1-18:0, 2-18:1) (s_3213) <=> phosphatidylcholine (1-18:0, 2-18:1) (s_3461) in the cytoplasm. phosphatidylcholine (1-18:0, 2-18:1) transport, ER membrane-cell envelope, no gene assigned.
- phosphatidylcholine (1-18:1, 2-18:1) (s_3214) <=> phosphatidylcholine (1-18:1, 2-18:1) (s_3462) in the cytoplasm. phosphatidylcholine (1-18:1, 2-18:1) transport, ER membrane-cell envelope, no gene assigned.
- phosphatidylethanolamine (1-16:0, 2-16:1) (s_3181) <=> phosphatidylethanolamine (1-16:0, 2-16:1) (s_3465) in the cytoplasm. phosphatidylethanolamine (1-16:0, 2-16:1) transport, ER membrane-cell envelope, encoded by DRS2.
- phosphatidylethanolamine (1-16:1, 2-16:1) (s_3185) <=> phosphatidylethanolamine (1-16:1, 2-16:1) (s_3467) in the cytoplasm. phosphatidylethanolamine (1-16:1, 2-16:1) transport, ER membrane-cell envelope, encoded by DRS2.
- phosphatidylethanolamine (1-18:0, 2-16:1) (s_3187) <=> phosphatidylethanolamine (1-18:0, 2-16:1) (s_3469) in the cytoplasm. phosphatidylethanolamine (1-18:0, 2-16:1) transport, ER membrane-cell envelope, encoded by DRS2.
- phosphatidylethanolamine (1-18:1, 2-16:1) (s_3189) <=> phosphatidylethanolamine (1-18:1, 2-16:1) (s_3471) in the cytoplasm. phosphatidylethanolamine (1-18:1, 2-16:1) transport, ER membrane-cell envelope, encoded by DRS2.
- phosphatidylethanolamine (1-16:0, 2-18:1) (s_3191) <=> phosphatidylethanolamine (1-16:0, 2-18:1) (s_3473) in the cytoplasm. phosphatidylethanolamine (1-16:0, 2-18:1) transport, ER membrane-cell envelope, encoded by DRS2.
- phosphatidylethanolamine (1-16:1, 2-18:1) (s_3193) <=> phosphatidylethanolamine (1-16:1, 2-18:1) (s_3474) in the cytoplasm. phosphatidylethanolamine (1-16:1, 2-18:1) transport, ER membrane-cell envelope, encoded by DRS2.
- phosphatidylethanolamine (1-18:0, 2-18:1) (s_3195) <=> phosphatidylethanolamine (1-18:0, 2-18:1) (s_3475) in the cytoplasm. phosphatidylethanolamine (1-18:0, 2-18:1) transport, ER membrane-cell envelope, encoded by DRS2.
- phosphatidylethanolamine (1-18:1, 2-18:1) (s_3197) <=> phosphatidylethanolamine (1-18:1, 2-18:1) (s_3476) in the cytoplasm. phosphatidylethanolamine (1-18:1, 2-18:1) transport, ER membrane-cell envelope, encoded by DRS2.
- lignoceric acid (s_2864) <=> lignoceric acid (s_2869) in the cytoplasm. lignoceric acid transport, cell envelope-ER membrane, no gene assigned.
- cerotic acid (s_2866) <=> cerotic acid (s_2870) in the cytoplasm. cerotic acid transport, cell envelope-ER membrane, no gene assigned.
- phosphatidate (1-16:0, 2-16:1) (s_3527) <=> phosphatidate (1-16:0, 2-16:1) (s_2954) in the cytoplasm. phosphatidate (1-16:0, 2-16:1) transport, cell envelope-ER membrane, no gene assigned.
- phosphatidate (1-16:1, 2-16:1) (s_3528) <=> phosphatidate (1-16:1, 2-16:1) (s_2956) in the cytoplasm. phosphatidate (1-16:1, 2-16:1) transport, cell envelope-ER membrane, no gene assigned.
- phosphatidate (1-18:0, 2-16:1) (s_3529) <=> phosphatidate (1-18:0, 2-16:1) (s_2958) in the cytoplasm. phosphatidate (1-18:0, 2-16:1) transport, cell envelope-ER membrane, no gene assigned.
- phosphatidate (1-18:1, 2-16:1) (s_3530) <=> phosphatidate (1-18:1, 2-16:1) (s_2960) in the cytoplasm. phosphatidate (1-18:1, 2-16:1) transport, cell envelope-ER membrane, no gene assigned.
- phosphatidate (1-16:0, 2-18:1) (s_3531) <=> phosphatidate (1-16:0, 2-18:1) (s_2955) in the cytoplasm. phosphatidate (1-16:0, 2-18:1) transport, cell envelope-ER membrane, no gene assigned.
- phosphatidate (1-16:1, 2-18:1) (s_3532) <=> phosphatidate (1-16:1, 2-18:1) (s_2957) in the cytoplasm. phosphatidate (1-16:1, 2-18:1) transport, cell envelope-ER membrane, no gene assigned.
- phosphatidate (1-18:0, 2-18:1) (s_3533) <=> phosphatidate (1-18:0, 2-18:1) (s_2959) in the cytoplasm. phosphatidate (1-18:0, 2-18:1) transport, cell envelope-ER membrane, no gene assigned.
- phosphatidate (1-18:1, 2-18:1) (s_3534) <=> phosphatidate (1-18:1, 2-18:1) (s_2961) in the cytoplasm. phosphatidate (1-18:1, 2-18:1) transport, cell envelope-ER membrane, no gene assigned.
- 1-phosphatidyl-1D-myo-inositol 4-phosphate (1-16:0, 2-16:1) (s_3325) <=> 1-phosphatidyl-1D-myo-inositol 4-phosphate (1-16:0, 2-16:1) (s_3584) in the cytoplasm. 1-phosphatidyl-1D-myo-inositol 4-phosphate (1-16:0, 2-16:1) transport, cell envelope-ER membrane, no gene assigned.
- 1-phosphatidyl-1D-myo-inositol 4-phosphate (1-16:1, 2-16:1) (s_3327) <=> 1-phosphatidyl-1D-myo-inositol 4-phosphate (1-16:1, 2-16:1) (s_3585) in the cytoplasm. 1-phosphatidyl-1D-myo-inositol 4-phosphate (1-16:1, 2-16:1) transport, cell envelope-ER membrane, no gene assigned.
- 1-phosphatidyl-1D-myo-inositol 4-phosphate (1-18:0, 2-16:1) (s_3329) <=> 1-phosphatidyl-1D-myo-inositol 4-phosphate (1-18:0, 2-16:1) (s_3586) in the cytoplasm. 1-phosphatidyl-1D-myo-inositol 4-phosphate (1-18:0, 2-16:1) transport, cell envelope-ER membrane, no gene assigned.
- 1-phosphatidyl-1D-myo-inositol 4-phosphate (1-18:1, 2-16:1) (s_3331) <=> 1-phosphatidyl-1D-myo-inositol 4-phosphate (1-18:1, 2-16:1) (s_3587) in the cytoplasm. 1-phosphatidyl-1D-myo-inositol 4-phosphate (1-18:1, 2-16:1) transport, cell envelope-ER membrane, no gene assigned.
- 1-phosphatidyl-1D-myo-inositol 4-phosphate (1-16:0, 2-18:1) (s_3333) <=> 1-phosphatidyl-1D-myo-inositol 4-phosphate (1-16:0, 2-18:1) (s_3588) in the cytoplasm. 1-phosphatidyl-1D-myo-inositol 4-phosphate (1-16:0, 2-18:1) transport, cell envelope-ER membrane, no gene assigned.
- 1-phosphatidyl-1D-myo-inositol 4-phosphate (1-16:1, 2-18:1) (s_3335) <=> 1-phosphatidyl-1D-myo-inositol 4-phosphate (1-16:1, 2-18:1) (s_3589) in the cytoplasm. 1-phosphatidyl-1D-myo-inositol 4-phosphate (1-16:1, 2-18:1) transport, cell envelope-ER membrane, no gene assigned.
- 1-phosphatidyl-1D-myo-inositol 4-phosphate (1-18:0, 2-18:1) (s_3337) <=> 1-phosphatidyl-1D-myo-inositol 4-phosphate (1-18:0, 2-18:1) (s_3590) in the cytoplasm. 1-phosphatidyl-1D-myo-inositol 4-phosphate (1-18:0, 2-18:1) transport, cell envelope-ER membrane, no gene assigned.
- 1-phosphatidyl-1D-myo-inositol 4-phosphate (1-18:1, 2-18:1) (s_3339) <=> 1-phosphatidyl-1D-myo-inositol 4-phosphate (1-18:1, 2-18:1) (s_3591) in the cytoplasm. 1-phosphatidyl-1D-myo-inositol 4-phosphate (1-18:1, 2-18:1) transport, cell envelope-ER membrane, no gene assigned.
- 1-phosphatidyl-1D-myo-inositol 4,5-bisphosphate (1-16:0, 2-16:1) (s_3408) <=> 1-phosphatidyl-1D-myo-inositol 4,5-bisphosphate (1-16:0, 2-16:1) (s_3608) in the cytoplasm. 1-phosphatidyl-1D-myo-inositol 4,5-bisphosphate (1-16:0, 2-16:1) transport, cell envelope-ER membrane, no gene assigned.
- 1-phosphatidyl-1D-myo-inositol 4,5-bisphosphate (1-16:1, 2-16:1) (s_3409) <=> 1-phosphatidyl-1D-myo-inositol 4,5-bisphosphate (1-16:1, 2-16:1) (s_3609) in the cytoplasm. 1-phosphatidyl-1D-myo-inositol 4,5-bisphosphate (1-16:1, 2-16:1) transport, cell envelope-ER membrane, no gene assigned.
- 1-phosphatidyl-1D-myo-inositol 4,5-bisphosphate (1-18:0, 2-16:1) (s_3410) <=> 1-phosphatidyl-1D-myo-inositol 4,5-bisphosphate (1-18:0, 2-16:1) (s_3610) in the cytoplasm. 1-phosphatidyl-1D-myo-inositol 4,5-bisphosphate (1-18:0, 2-16:1) transport, cell envelope-ER membrane, no gene assigned.
- 1-phosphatidyl-1D-myo-inositol 4,5-bisphosphate (1-18:1, 2-16:1) (s_3411) <=> 1-phosphatidyl-1D-myo-inositol 4,5-bisphosphate (1-18:1, 2-16:1) (s_3611) in the cytoplasm. 1-phosphatidyl-1D-myo-inositol 4,5-bisphosphate (1-18:1, 2-16:1) transport, cell envelope-ER membrane, no gene assigned.
- 1-phosphatidyl-1D-myo-inositol 4,5-bisphosphate (1-16:0, 2-18:1) (s_3412) <=> 1-phosphatidyl-1D-myo-inositol 4,5-bisphosphate (1-16:0, 2-18:1) (s_3612) in the cytoplasm. 1-phosphatidyl-1D-myo-inositol 4,5-bisphosphate (1-16:0, 2-18:1) transport, cell envelope-ER membrane, no gene assigned.
- 1-phosphatidyl-1D-myo-inositol 4,5-bisphosphate (1-16:1, 2-18:1) (s_3413) <=> 1-phosphatidyl-1D-myo-inositol 4,5-bisphosphate (1-16:1, 2-18:1) (s_3613) in the cytoplasm. 1-phosphatidyl-1D-myo-inositol 4,5-bisphosphate (1-16:1, 2-18:1) transport, cell envelope-ER membrane, no gene assigned.
- 1-phosphatidyl-1D-myo-inositol 4,5-bisphosphate (1-18:0, 2-18:1) (s_3414) <=> 1-phosphatidyl-1D-myo-inositol 4,5-bisphosphate (1-18:0, 2-18:1) (s_3614) in the cytoplasm. 1-phosphatidyl-1D-myo-inositol 4,5-bisphosphate (1-18:0, 2-18:1) transport, cell envelope-ER membrane, no gene assigned.
- 1-phosphatidyl-1D-myo-inositol 4,5-bisphosphate (1-18:1, 2-18:1) (s_3415) <=> 1-phosphatidyl-1D-myo-inositol 4,5-bisphosphate (1-18:1, 2-18:1) (s_3615) in the cytoplasm. 1-phosphatidyl-1D-myo-inositol 4,5-bisphosphate (1-18:1, 2-18:1) transport, cell envelope-ER membrane, no gene assigned.
- zymosteryl palmitoleate (s_3446) <=> zymosteryl palmitoleate (s_3669) in the cytoplasm. zymosteryl palmitoleate transport, ER membrane-cell envelope, no gene assigned.
- zymosteryl oleate (s_3445) <=> zymosteryl oleate (s_3670) in the cytoplasm. zymosteryl oleate transport, ER membrane-cell envelope, no gene assigned.

Subsystem: Transport [ce, erm]